iSynCJ816.old2 (knicos/synechocystis): Phenylalanine tyrosine and tryptophan biosynthesis
Organism: Synechocystis sp. PCC 6803
35 reactions and 33 genes.

1. phenylalanine transaminase, EC 2.6.1.58
   2-Oxoglutarate + L-Phenylalanine ⇌ L-Glutamate + Phenylpyruvate  (cytosol)
   Genes: sll0402 or sll1958 or slr0036

2. tyrosine transaminase, EC 2.6.1.5
   2-Oxoglutarate + L-Tyrosine ⇌ 3-(4-Hydroxyphenyl)pyruvate + L-Glutamate  (cytosol)
   Genes: sll0402 or sll1958 or slr0036

3. 4-Hydroxyphenylpyruvate oxygen oxidoreductase, EC 1.13.11.27
   3-(4-Hydroxyphenyl)pyruvate + Oxygen → CO2 + Homogentisate  (cytosol)
   Genes: slr0090

4. Phenylpyruvate oxygen oxidoreductase (hydroxylating,decarboxylating), EC 1.13.11.27
   Oxygen + Phenylpyruvate → CO2 + 2-Hydroxyphenylacetate  (cytosol)
   Genes: slr0090

5. 2--hydroxyphenylacetate hydroxylase, EC 1.14.13.-
   2-Hydroxyphenylacetate + Oxygen + NADH + H+ → NAD+ + Homogentisate + H2O  (cytosol)

6. 3-deoxy-D-arabino-heptulosonate 7-phosphate synthetase, EC 4.1.2.15
   D-Erythrose 4-phosphate + H2O + Phosphoenolpyruvate → 2-Dehydro-3-deoxy-D-arabino-heptonate 7-phosphate + Orthophosphate  (cytosol)
   Genes: sll0934

7. 3-dehydroquinate synthase, EC 4.2.3.4
   2-Dehydro-3-deoxy-D-arabino-heptonate 7-phosphate → 3-Dehydroquinate + Orthophosphate  (cytosol)
   Genes: slr2130

8. 3-dehydroquinate dehydratase, irreversible, EC 4.2.1.10
   3-Dehydroquinate → 3-Dehydroshikimate + H2O  (cytosol)
   Genes: sll1112

9. shikimate dehydrogenase, EC 1.1.1.25
   3-Dehydroshikimate + H+ + NADPH ⇌ NADP+ + Shikimate  (cytosol)
   Genes: slr1559

10. shikimate kinase, EC 2.7.1.71
   ATP + Shikimate → ADP + H+ + Shikimate 3-phosphate  (cytosol)
   Genes: sll1669

11. 3-phosphoshikimate 1-carboxyvinyltransferase, irreversible, EC 2.5.1.19
   Phosphoenolpyruvate + Shikimate 3-phosphate ⇌ 5-O-(1-Carboxyvinyl)-3-phosphoshikimate + Orthophosphate  (cytosol)
   Genes: slr0444

12. chorismate synthase, EC 4.2.3.5
   5-O-(1-Carboxyvinyl)-3-phosphoshikimate → Chorismate + Orthophosphate  (cytosol)
   Genes: sll1747

13. anthranilate synthase, EC 4.1.3.27
   Chorismate + L-Glutamine → Anthranilate + L-Glutamate + H+ + Pyruvate  (cytosol)
   Genes: slr0055 and slr0738

14. anthranilate phosphoribosyltransferase, EC 2.4.2.18
   Anthranilate + 5-Phospho-alpha-D-ribose 1-diphosphate → Diphosphate + N-(5-Phospho-D-ribosyl)anthranilate  (cytosol)
   Genes: slr1867

15. phosphoribosylanthranilate isomerase (irreversible), EC 5.3.1.24
   N-(5-Phospho-D-ribosyl)anthranilate → 1-(2-Carboxyphenylamino)-1-deoxy-D-ribulose 5-phosphate  (cytosol)
   Genes: sll0356

16. indole-3-glycerol-phosphate synthase, EC 4.1.1.48
   1-(2-Carboxyphenylamino)-1-deoxy-D-ribulose 5-phosphate + H+ → Indoleglycerol phosphate + CO2 + H2O  (cytosol)
   Genes: slr0546

17. tryptophan synthase, EC 4.1.2.8
   Indoleglycerol phosphate → D-Glyceraldehyde 3-phosphate + Indole  (cytosol)
   Genes: slr0543 and slr0966

18. tryptophan synthase, EC 4.2.1.122
   Indole + L-Serine ⇌ H2O + L-Tryptophan  (cytosol)
   Genes: slr0543 and slr0966

19. Tryptophanyl-tRNA synthetase, EC 6.1.1.2
   ATP + tRNA(Trp) + L-Tryptophan → AMP + Diphosphate + L-Tryptophanyl-tRNA(Trp)  (cytosol)
   Genes: slr1884

20. anthranilate synthase (NH3), EC 4.1.3.27
   Chorismate + Ammonia → Anthranilate + H2O + Pyruvate  (cytosol)
   Genes: slr0055 and slr0738

21. chorismate mutase, EC 5.4.99.5
   Chorismate → Prephenate  (cytosol)
   Genes: sll0109

22. prephenate dehydratase, EC 4.2.1.51
   H+ + Prephenate → CO2 + H2O + Phenylpyruvate  (cytosol)
   Genes: sll1662

23. prephenate dehydrogenase, EC 1.3.1.12
   NAD+ + Prephenate → 3-(4-Hydroxyphenyl)pyruvate + CO2 + NADH  (cytosol)
   Genes: slr2081

24. catalase, EC 1.11.1.6
   2 Hydrogen peroxide → 2 H2O + Oxygen  (cytosol)
   Genes: sll1987

25. Phenylalanyl-tRNA synthetase, EC 6.1.1.20
   ATP + L-Phenylalanine + tRNA(Phe) ⇌ AMP + L-Phenylalanyl-tRNA(Phe) + Diphosphate  (cytosol)
   Genes: sll0454 and sll1553

26. amidase, EC 3.5.1.4
   H2O + (Indol-3-yl)acetamide → H+ + Indole-3-acetate + Ammonia  (cytosol)
   Genes: sll0828

27. tyrosyl-tRNA synthetase, EC 6.1.1.1
   ATP + tRNA(Tyr) + L-Tyrosine → AMP + Diphosphate + L-Tyrosyl-tRNA(Tyr)  (cytosol)
   Genes: slr1031 or ssr1720

28. 3-Indoleacetonitrile aminohydrolase, EC 3.5.5.1
   H2O + 3-Indoleacetonitrile → H+ + Indole-3-acetate + Ammonia  (cytosol)
   Genes: sll0784

29. 4a-hydroxytetrahydrobiopterin dehydratase, EC 4.2.1.96
   4a-Hydroxytetrahydrobiopterin ⇌ Dihydrobiopterin + H2O  (cytosol)
   Genes: ssl2296

30. aldehyde dehydrogenase (indole-3-acetaldehyde, NAD), EC 1.2.1.19
   H2O + NAD+ + Indole-3-acetaldehyde → 2 H+ + Indole-3-acetate + NADH  (cytosol)
   Genes: slr0091

31. 3,4-Dihydroxyphenylethyleneglycol_NAD+ oxidoreductase, EC 1.1.1.1
   H+ + 3,4-Dihydroxymandelaldehyde + NADH ⇌ 3,4-Dihydroxyphenylethyleneglycol + NAD+  (cytosol)
   Genes: sll0990

32. L-phenylalanine oxidoreductase (decarboxylating), EC 1.13.12.9
   L-Phenylalanine + Oxygen → 2-Phenylacetamide + CO2 + H2O  (cytosol)

33. amidase, EC 3.5.1.4
   H2O + 2-Phenylacetamide → H+ + Ammonia + Phenyl acetate  (cytosol)
   Genes: sll0828

34. phenylacetate---CoA ligase, EC 6.2.1.30
   ATP + CoA + Phenyl acetate → AMP + H+ + Phenylacetyl-CoA + Diphosphate  (cytosol)
   Genes: sll8012

35. phenylacetate 2-hydroxylase, EC 1.14.13.-
   Phenyl acetate + H2O → H+ + 2-Hydroxyphenylacetate  (cytosol)